One subsystem of output (mishakula-group/BioEMMA_article), a genome-scale metabolic model of an organism or community that the file does not name: 35 reactions and 23 genes.

reaction | equation | compartment | EC | gene rule | PMID
ATP phosphohydrolase (protein-secreting) | H2O + ATP → Phosphate + H+ + ADP | cytosol | 7.1.2.2, 3.6.3.14 | (GJPNBCKF_00052 and GJPNBCKF_02045 and GJPNBCKF_02047) or GJPNBCKF_00548 or GJPNBCKF_00638 or GJPNBCKF_01138 or GJPNBCKF_01402 or GJPNBCKF_01722 or GJPNBCKF_02054 or GJPNBCKF_02519 or GJPNBCKF_02951 or GJPNBCKF_03957 or GJPNBCKF_04008 or GJPNBCKF_04349 | -
ATP:2'-deoxy-5-hydroxymethylcytidine-5'-diphosphate phosphotransferase | ATP + 2'-Deoxy-5-hydroxymethylcytidine-5'-diphosphate ⇌ ADP + 2'-Deoxy-5-hydroxymethylcytidine-5'-triphosphate | cytosol | 2.7.4.6 | GJPNBCKF_01237 | -
ATP:UDP phosphotransferase | ATP + UDP ⇌ ADP + UTP | cytosol | 2.7.4.6 | GJPNBCKF_01237 | -
UTP phosphohydrolase | H2O + UTP → Phosphate + H+ + UDP | cytosol | 3.6.1.15 | - | -
ATP:GDP phosphotransferase | ATP + GDP ⇌ ADP + GTP | cytosol | 2.7.4.6 | GJPNBCKF_01237 | -
GTP phosphohydrolase (vesicle-releasing) | H2O + GTP → Phosphate + H+ + GDP | cytosol | 3.6.1.15 | - | -
Thiamin diphosphate phosphohydrolase | H2O + TPP → Phosphate + 2 H+ + Thiamine phosphate | cytosol | 3.6.1.15 | - | -
ATP:dUMP phosphotransferase | H+ + ATP + dUMP ⇌ ADP + dUDP | cytosol | 2.7.4.12, 2.7.4.13, 2.7.4.9 | GJPNBCKF_01374 | -
ATP:dUDP phosphotransferase | ATP + dUDP ⇌ ADP + dUTP | cytosol | 2.7.4.6 | GJPNBCKF_01237 | -
dUTP nucleotidohydrolase | H2O + dUTP → Phosphate + H+ + dUDP | cytosol | 3.6.1.15 | - | -
5,10-Methylenetetrahydrofolate:dUMP C-methyltransferase | 5-10-Methylenetetrahydrofolate + dUMP → Dihydrofolate + dTMP | cytosol | 2.1.1.45 | GJPNBCKF_00880 | -
ATP:dTMP phosphotransferase | H+ + ATP + dTMP ⇌ ADP + dTDP | cytosol | 2.7.4.12, 2.7.4.13, 2.7.4.9 | GJPNBCKF_01374 or GJPNBCKF_02133 | -
ATP:dTDP phosphotransferase | ATP + dTDP ⇌ ADP + TTP | cytosol | 2.7.4.6 | GJPNBCKF_01237 | -
NUCLEOSIDE-TRIPHOSPHATASE-RXN | H2O + TTP → Phosphate + H+ + dTDP | cytosol | 3.6.1.15 | - | -
TMDSf | 5-10-Methylenetetrahydrofolate + dUMP + FMNH2 ⇌ H+ + FMN + Tetrahydrofolate + dTMP | cytosol | 2.1.1.45 | GJPNBCKF_00880 | -
nucleoside-triphosphatase (XTP) | H2O + XTP → Phosphate + H+ + XDP | cytosol | 3.6.1.15 | - | -
ATP:nucleoside-diphosphate phosphotransferase | ATP + NDP ⇌ ADP + NTP | cytosol | 2.7.4.6 | GJPNBCKF_01237 | -
NTP phosphohydrolase | H2O + NTP → Phosphate + H+ + NDP | cytosol | 3.6.1.15 | - | -
CTP phosphohydrolase | H2O + CTP → Phosphate + H+ + CDP | cytosol | 3.6.1.15 | - | -
ATP:CDP phosphotransferase | ATP + CDP ⇌ ADP + CTP | cytosol | 2.7.4.6 | GJPNBCKF_01237 | -
2'-Deoxycytidine diphosphate:oxidized-thioredoxin 2'-oxidoreductase | CDP + trdrd → H2O + dCDP + trdox | cytosol | 1.17.4.1 | (GJPNBCKF_00729 or GJPNBCKF_00957) and (GJPNBCKF_00730 or GJPNBCKF_00958) and GJPNBCKF_04287 | -
ATP:dCDP phosphotransferase | ATP + dCDP ⇌ ADP + dCTP | cytosol | 2.7.4.6 | GJPNBCKF_01237 | -
nucleoside triphosphate phosphohydrolase | H2O + dCTP → Phosphate + H+ + dCDP | cytosol | 3.6.1.15 | - | -
2'-Deoxyribonucleoside diphosphate:oxidized-thioredoxin 2'-oxidoreductase | H2O + trdox + 2'-Deoxyribonucleoside diphosphate ⇌ trdrd + Ribonucleoside diphosphate | cytosol | 1.17.4.1 | (GJPNBCKF_00729 or GJPNBCKF_00957) and (GJPNBCKF_00730 or GJPNBCKF_00958) and GJPNBCKF_04287 | -
2'-Deoxyadenosine 5'-diphosphate:oxidized-thioredoxin 2'-oxidoreductase | ADP + trdrd → H2O + dADP + trdox | cytosol | 1.17.4.1 | (GJPNBCKF_00729 or GJPNBCKF_00957) and (GJPNBCKF_00730 or GJPNBCKF_00958) and GJPNBCKF_04287 | -
ATP:dADP phosphotransferase | ATP + dADP ⇌ ADP + dATP | cytosol | 2.7.4.6 | GJPNBCKF_01237 | -
nucleoside triphosphate phosphohydrolase | H2O + dATP → Phosphate + H+ + dADP | cytosol | 3.6.1.15 | - | -
2'-Deoxyguanosine 5'-diphosphate:oxidized-thioredoxin 2'-oxidoreductase | GDP + trdrd → H2O + dGDP + trdox | cytosol | 1.17.4.1 | (GJPNBCKF_00729 or GJPNBCKF_00957) and (GJPNBCKF_00730 or GJPNBCKF_00958) and GJPNBCKF_04287 | -
ATP:dGDP phosphotransferase | ATP + dGDP ⇌ ADP + dGTP | cytosol | 2.7.4.6 | GJPNBCKF_01237 | -
nucleoside triphosphate phosphohydrolase | H2O + dGTP → Phosphate + H+ + dGDP | cytosol | 3.6.1.15 | - | -
2'-Deoxyuridine 5'-diphosphate:oxidized-thioredoxin 2'-oxidoreductase | UDP + trdrd → H2O + dUDP + trdox | cytosol | 1.17.4.1 | (GJPNBCKF_00729 or GJPNBCKF_00957) and (GJPNBCKF_00730 or GJPNBCKF_00958) and GJPNBCKF_04287 | -
ITP phosphohydrolase | H2O + ITP → Phosphate + H+ + IDP | cytosol | 3.6.1.15 | - | -
ATP:IDP phosphotransferase | ATP + IDP ⇌ ADP + ITP | cytosol | 2.7.4.6 | GJPNBCKF_01237 | -
ATP:dIDP phosphotransferase | ATP + dIDP ⇌ ADP + dITP | cytosol | 2.7.4.6 | GJPNBCKF_01237 | -
nucleoside-triphosphatase (dITP) | H2O + dITP → Phosphate + H+ + dIDP | cytosol | 3.6.1.15 | - | -

Genes: GJPNBCKF_00052, GJPNBCKF_02045, GJPNBCKF_02047, GJPNBCKF_00548, GJPNBCKF_00638, GJPNBCKF_01138, GJPNBCKF_01402, GJPNBCKF_01722, GJPNBCKF_02054, GJPNBCKF_02519, GJPNBCKF_02951, GJPNBCKF_03957, GJPNBCKF_04008, GJPNBCKF_04349, GJPNBCKF_01237, GJPNBCKF_01374, GJPNBCKF_02133, GJPNBCKF_00880, GJPNBCKF_00729, GJPNBCKF_00957, GJPNBCKF_00730, GJPNBCKF_00958, GJPNBCKF_04287

Subsystem: pyrimidine deoxyribonucleotides biosynthesis from CTP